One subsystem of AGORA2 Adlercreutzia equolifaciens DSM 19450, a genome-scale metabolic model of Adlercreutzia equolifaciens DSM 19450, version 2.01: 3 reactions and 4 genes.

1. Alanyl Aminopeptidase (Cys-Gly), EC 3.4.11.1, 3.4.11.2, 3.4.11.23, 3.4.13.-, 3.4.13.18
   L-cysteinylglycine + H2O => L-cysteine + Glycine  (cytosol)
   Genes: g.210980.CDS.345 or (g.210980.CDS.918 or g.210980.CDS.1987)
   Rhea 28786; KEGG R00899; MetaNetX MNXR95828

2. Gamma-Glutamylcysteine Synthetase, EC 6.3.2.2
   ATP + L-cysteine + L-glutamate => ADP + gamma-L-Glutamyl-L-cysteine + H+ + phosphate  (cytosol)
   Genes: g.210980.CDS.1256
   Rhea 13288; KEGG R00894; MetaNetX MNXR100074

3. Gamma-glutamyltransferase, EC 2.3.2.2
   L-cysteinylglycine + L-glutamate => Reduced glutathione + H2O  (cytosol)
   MetaNetX MNXR31648

Genes: g.210980.CDS.345, g.210980.CDS.918, g.210980.CDS.1987, g.210980.CDS.1256

Subsystem: Glutathione metabolism